# Biosynthesis of various siderophores - Shigella flexneri 2002017 (serotype Fxv)
KEGG pathway sfe00975
Organism: Shigella flexneri 2002017 (serotype Fxv) (Prokaryotes > Bacteria > Enterobacteria > Shigella)
Projected from a reference pathway through KEGG orthologs, so not all of it need apply to this organism.
Class: Metabolism > Biosynthesis of other secondary metabolites

[Aerobactin biosynthesis, lysine => aerobactin (module M00918, complete in this genome)]
1) L-Lysine => N6-Hydroxy-L-lysine. L-Lysine + Oxygen + NADPH + H+ <=> N6-Hydroxy-L-lysine + NADP+ + H2O (R00448, EC 1.14.13.59). Catalysed by lysine N6-hydroxylase: SFxv_4051.
2) N6-Hydroxy-L-lysine => N6-Acetyl-N6-hydroxy-L-lysine. Acetyl-CoA + N6-Hydroxy-L-lysine <=> CoA + N6-Acetyl-N6-hydroxy-L-lysine (R03168, EC 2.3.1.102). Catalysed by acetyl CoA:N6-hydroxylysine acetyl transferase: SFxv_4049.
3) N6-Acetyl-N6-hydroxy-L-lysine + Citrate => N2-Citryl-N6-acetyl-N6-hydroxy-L-lysine. Citrate + N6-Acetyl-N6-hydroxy-L-lysine + ATP <=> N2-Citryl-N6-acetyl-N6-hydroxy-L-lysine + AMP + Diphosphate (R10090, EC 6.3.2.38). Catalysed by N2-citryl-N6-acetyl-N6-hydroxylysine synthase: SFxv_4048.
4) N2-Citryl-N6-acetyl-N6-hydroxy-L-lysine => Aerobactin. N2-Citryl-N6-acetyl-N6-hydroxy-L-lysine + N6-Acetyl-N6-hydroxy-L-lysine + ATP <=> Aerobactin + AMP + Diphosphate (R10091, EC 6.3.2.39). Catalysed by aerobactin synthase: SFxv_4050.

[Modules complete in this genome]
* Aerobactin biosynthesis, lysine => aerobactin (M00918)
